AGORA2 Escherichia coli KTE24: Nitrogen metabolism
Organism: Escherichia coli KTE24
7 reactions and 6 genes.

- Cyanate + Water -> Carbamate in the cytosol. carbamate hydro-lyase (EC 4.2.1.104), encoded by WP_000616241.1 or WEG_RS11460.
- Carbamate + 2 proton <-> Carbon dioxide + Ammonium in the cytosol. carbamate hydro-lyase (EC 4.2.1.104), encoded by WP_000616241.1 or WEG_RS11460.
- Cyanate + proton + Bicarbonate <-> Carbamate + Carbon dioxide in the cytosol. Cyanate C-N-lyase, encoded by WEG_RS11460 or WP_000616241.1.
- Water + Nicotinamide adenine dinucleotide + Ammonium <-> 2 proton + Hydroxylamine + Nicotinamide adenine dinucleotide - reduced in the cytosol. NADH:hydroxylamine oxidoreductase, encoded by WP_000458796.1 or WEG_RS13880.
- Nicotinamide adenine dinucleotide - reduced + 2 Nitric oxide + 2 O2 -> proton + Nicotinamide adenine dinucleotide + 2 Nitrate in the cytosol. nitric oxide dioxygenase (EC 1.14.12.17), encoded by 1169343.3.3282_88.peg.
- Nicotinamide adenine dinucleotide phosphate - reduced + 2 Nitric oxide + 2 O2 -> proton + Nicotinamide adenine dinucleotide phosphate + 2 Nitrate in the cytosol. nitric oxide dioxygenase (EC 1.14.12.17), encoded by 1169343.3.3282_88.peg.
- Water + 2 proton + (-)-Ureidoglycolate -> Carbon dioxide + glyoxylate + 2 Ammonium in the cytosol. Ureidoglycolate hydrolase (EC 3.5.3.19), encoded by WEG_RS12240.

Genes: WP_000616241.1, WEG_RS11460, WP_000458796.1, WEG_RS13880, 1169343.3.3282_88.peg, WEG_RS12240